Cardiolipin Biosynthesis CL(18:1(11Z)/20:4(5Z,8Z,11Z,14Z)/18:1(9Z)/16:1(9Z)) (SMP0028720, PW029597)

Organism: Homo sapiens
Category: Metabolite Pathway / Metabolic

Description
Cardiolipin (CL) is an important component of the inner mitochondrial membrane where it constitutes about 20% of the total lipid composition. It is essential for the optimal function of numerous enzymes that are involved in mitochondrial energy metabolism. (Wikipedia) Cardiolipin biosynthesis occurs mainly in the mitochondria, but there also exists an alternative synthesis route for CDP-diacylglycerol that takes place in the endoplasmic reticulum. This second route may supplement this pathway. All membrane-localized enzymes are coloured dark green in the image. First, dihydroxyacetone phosphate (or glycerone phosphate) from glycolysis is used by the cytosolic enzyme glycerol-3-phosphate dehydrogenase [NAD(+)] to synthesize sn-glycerol 3-phosphate. Second, the mitochondrial outer membrane enzyme glycerol-3-phosphate acyltransferase esterifies an acyl-group to the sn-1 position of sn-glycerol 3-phosphate to form 1-acyl-sn-glycerol 3-phosphate (lysophosphatidic acid or LPA). Third, the enzyme 1-acyl-sn-glycerol-3-phosphate acyltransferase converts LPA into phosphatidic acid (PA or 1,2-diacyl-sn-glycerol 3-phosphate) by esterifying an acyl-group to the sn-2 position of the glycerol backbone. PA is then transferred to the inner mitochondrial membrane to continue cardiolipin synthesis. Fourth, magnesium-dependent phosphatidate cytidylyltransferase catalyzes the conversion of PA into CDP-diacylglycerol. Fifth, CDP-diacylglycerol--glycerol-3-phosphate 3-phosphatidyltransferase synthesizes phosphatidylglycerophosphate (PGP). Sixth, phosphatidylglycerophosphatase and protein-tyrosine phosphatase dephosphorylates PGP to form phosphatidylglycerol (PG). Last, cardiolipin synthase catalyzes the synthesis of cardiolipin by transferring a phosphatidyl group from a second CDP-diacylglycerol to PG. It requires a divalent metal cation cofactor.

Steps
1. NADH + Dihydroxyacetone phosphate + Hydrogen Ion => NAD + Glycerol 3-phosphate; enzyme: Glycerol-3-phosphate dehydrogenase [NAD(+)], cytoplasmic (GPD1)
2. Glycerol 3-phosphate + cis-Vaccenoyl-CoA => Coenzyme A + LPA(18:1(11Z)/0:0); enzyme: Glycerol-3-phosphate acyltransferase 1, mitochondrial (GPAM)
3. Arachidonyl-CoA + LPA(18:1(11Z)/0:0) => Coenzyme A + PA(18:1(11Z)/20:4(5Z,8Z,11Z,14Z)); enzyme: 1-acyl-sn-glycerol-3-phosphate acyltransferase epsilon (AGPAT5)
4. Cytidine triphosphate + PA(18:1(11Z)/20:4(5Z,8Z,11Z,14Z)) => CDP-DG(18:1(11Z)/20:4(5Z,8Z,11Z,14Z)) + Pyrophosphate; enzyme: Phosphatidate cytidylyltransferase 2 (CDS2); EC 2.7.7.41
5. CDP-DG(18:1(11Z)/20:4(5Z,8Z,11Z,14Z)) + Glycerol 3-phosphate => Cytidine monophosphate + PGP(18:1(11Z)/20:4(5Z,8Z,11Z,14Z)); enzyme: CDP-diacylglycerol--glycerol-3-phosphate 3-phosphatidyltransferase, mitochondrial (PGS1); EC 2.7.8.5
6. Water + PGP(18:1(11Z)/20:4(5Z,8Z,11Z,14Z)) => PG(18:1(11Z)/20:4(5Z,8Z,11Z,14Z)) + Phosphate; enzyme: Phosphatidylglycerophosphatase and protein-tyrosine phosphatase 1 (PTPMT1)
7. PG(18:1(11Z)/20:4(5Z,8Z,11Z,14Z)) + CDP-DG(18:1(9Z)/16:1(9Z)) => Cytidine monophosphate + CL(18:1(11Z)/20:4(5Z,8Z,11Z,14Z)/18:1(9Z)/16:1(9Z)); enzyme: Cardiolipin synthase (CRLS1)

Linked pathways
Glycolysis via Dihydroxyacetone phosphate

Proteins
Phosphatidate cytidylyltransferase 2 (CDS2, O95674); Cardiolipin synthase (CRLS1, Q9UJA2); CDP-diacylglycerol--glycerol-3-phosphate 3-phosphatidyltransferase, mitochondrial (PGS1, Q32NB8); Glycerol-3-phosphate acyltransferase 1, mitochondrial (GPAM, Q9HCL2); Glycerol-3-phosphate dehydrogenase [NAD(+)], cytoplasmic (GPD1, P21695); Phosphatidylglycerophosphatase and protein-tyrosine phosphatase 1 (PTPMT1, Q8WUK0); 1-acyl-sn-glycerol-3-phosphate acyltransferase epsilon (AGPAT5, Q9NUQ2)

Metabolites
Arachidonyl-CoA; CDP-DG(18:1(11Z)/20:4(5Z,8Z,11Z,14Z)); CDP-DG(18:1(9Z)/16:1(9Z)); CL(18:1(11Z)/20:4(5Z,8Z,11Z,14Z)/18:1(9Z)/16:1(9Z)); Coenzyme A; Cytidine monophosphate; Cytidine triphosphate; Dihydroxyacetone phosphate; Glycerol 3-phosphate; Hydrogen Ion; LPA(18:1(11Z)/0:0); NAD; NADH; PA(18:1(11Z)/20:4(5Z,8Z,11Z,14Z)); PG(18:1(11Z)/20:4(5Z,8Z,11Z,14Z)); PGP(18:1(11Z)/20:4(5Z,8Z,11Z,14Z)); Phosphate; Pyrophosphate; Water; cis-Vaccenoyl-CoA

References
PMID 16678169, PMID 21173190, PMID 22409430, PMID 18238778, PMID 16460752, PMID 24549054, PMID 7772607, PMID 14702039, PMID 17974005